One subsystem of AGORA2 Escherichia coli 97 0003, a genome-scale metabolic model of Escherichia coli 97 0003, version 2.01: 13 reactions and 8 genes.

- N-Acetyl-D-galactosaminyl-1,4-beta-N-acetylneuraminyl-2,3-alpha-D- galactosyl-1,4-beta-D-glucosylceramide + Water ⇌ N-acetylneuraminate + GA2 in the cytosol. N-Acetyl-D-galactosaminyl-(N-acetylneuraminyl)-D-galactosyl-D-glucosylceramide Hydrolase, encoded by WP_001510989.1.
- beta-D-Galactosyl-1,4-beta-D-glucosylceramide + N-acetylneuraminate ⇌ alpha-N-acetylneuraminosyl-(2->3)-beta-D-galactosyl-(1->4)-beta-D-glucosylceramide(1-) + Water in the cytosol. (N-Acetylneuraminyl)-D-galactosyl-D-glucosylceramide hydrolase, encoded by WP_001510989.1.
- beta-D-Galactosyl-1,4-beta-D-glucosylceramide + Water ⇌ D-Galactose + D-glucosyl-N-acylsphingosine in the cytosol. beta-D-Galactosyl-1,4-beta-D-glucosylceramide galactohydrolase, encoded by WP_000177948.1 or EC970003_RS20985.
- beta-D-Galactosyl-1,4-beta-D-glucosylceramide + Water ⇌ beta D-Galactose + D-glucosyl-N-acylsphingosine in the cytosol. beta-D-Galactosyl-1,4-beta-D-glucosylceramide galactohydrolase, encoded by EC970003_RS20985 or WP_000177948.1.
- ceramide 1-phosphate(2-) + Water → N-acylsphingosine + hydrogenphosphate in the cytosol. Phosphatidate Phosphatase (EC 3.1.3.4), encoded by WP_001302045.1.
- N-acylsphingosine + Phosphatidylcholine → diglyceride + sphingomyelin betaine in the cytosol. Sphingomyelin Synthase (Homo Sapiens), encoded by WP_000461646.1.
- Water + sphingomyelin betaine → choline phosphate(1-) + N-acylsphingosine + proton in the cytosol. Sphingomyelin Phosphodiesterase (EC 3.1.4.12), encoded by EC970003_RS00255.
- Phosphodimethylethanolamine + S-Adenosyl-L-methionine ⇌ S-Adenosyl-L-homocysteine + choline phosphate(1-) in the cytosol. S-Adenosyl-L-Methionine:Phosphodimethylethanolamine N-Methyltransferase (EC 2.1.1.103), encoded by WP_000139118.1.
- N-methylethanolaminium phosphate(1-) + S-Adenosyl-L-methionine ⇌ Phosphodimethylethanolamine + S-Adenosyl-L-homocysteine + 2 proton in the cytosol. S-Adenosyl-L-Methionine:Methylethanolamine Phosphate N-Methyltransferase (EC 2.1.1.103), encoded by WP_000139118.1.
- Water + sphingosine 1-phosphate(1-) → hydrogenphosphate + sphingosine(1+) in the cytosol. Phosphatidate Phosphatase (EC 3.1.3.4), encoded by WP_001302045.1.
- N-acetylneuraminosyl-D-galactosyl-N-acetyl-D-galactosaminyl-(N-acetylneuraminosyl)-D-galactosyl-D-glucosylceramide dianion + Water → N-acetylneuraminate + ganglioside GM1 in the cytosol. Sialidase, Cytosol (Neu2), encoded by WP_001510989.1.
- proton + Palmitoyl-CoA (n-C16:0CoA) + L-serine → (2S)-1-hydroxy-3-oxooctadecan-2-aminium + Carbon dioxide + Coenzyme A in the cytosol. Serine C-Palmitoyltransferase (EC 2.3.1.50), encoded by WP_000184851.1.
- Water + (2S,3R)-2-azaniumyl-3-hydroxyoctadecyl phosphate → hydrogenphosphate + sphinganine(1+) in the cytosol. 3-Sn-Phosphatidate Phosphohydrolase Sphingolipid Metabolism (EC 3.1.3.4), encoded by WP_001302045.1.

Subsystem: Sphingolipid metabolism